SRR9220520.asm1 (Gibbons-Lab/2021_microbiome_course_data): Starch and sucrose metabolism
Organism: an organism or community that the file does not name
11 reactions and 10 genes.
The model file names no subsystems; reactions are grouped by the subsystem or pathway that their identifiers have in BiGG, VMH, KEGG or MetaCyc, so a group may be only a fragment of its pathway.

reaction | equation | compartment | EC | gene rule | PMID
Beta-glucosidase | Cellobiose + H2O <=> 2 D-Glucose | cytosol | 3.2.1.21, 3.2.1.74 | k141_15_34 or k141_15_38 | -
Maltose 6  phosphate glucosidase | H2O + Maltose 6'-phosphate <=> D-Glucose 6-phosphate + D-Glucose | cytosol | 3.2.1.122 | - | -
FFSD_2 | H2O + Sucrose 6-phosphate => Beta-D-fructose + D-Glucose 6-phosphate | cytosol | - | k141_8_190 | -
RXN-12960 | ATP + Maltose <=> ADP + H+ + Alpha-maltose 1-phosphate | cytosol | - | k141_11_7 | -
Maltosyltransferase  4 units specific | 2 Alpha-maltose 1-phosphate => Glycogen 4 units linear glucan + 2 Phosphate | cytosol | - | k141_18_67 | -
1 4 alpha glucan branching enzyme  glyg4n   bglyg4n | Glycogen 4 units linear glucan => Branching glycogen 4 units | cytosol | - | k141_14_227 | -
Glycogen debranching enzyme  bglyg4n   glyg4n | Branching glycogen 4 units => Glycogen 4 units linear glucan | cytosol | - | k141_14_245 | -
Isoamylase | Branching glycogen 4 units + H2O => Maltotetraose | cytosol | - | k141_14_245 | -
Alpha glucosidase | H2O + Maltose => 2 D-Glucose | cytosol | 3.2.1.20 | k141_11_7 or k141_22_5 | -
MNXR86162 | Maltose + Phosphate => H2O + Maltose 6'-phosphate | cytosol | - | k141_35_65 | -
PGMT_2 | Beta D Glucose 1 phosphate => D-Glucose 6-phosphate | cytosol | - | k141_14_498 | -